One subsystem of 0_base (AuReMe/MeneVal), a genome-scale metabolic model of an organism or community that the file does not name: 6 reactions and 1 gene.
The model file names no subsystems; reactions are grouped by the subsystem or pathway that their identifiers have in BiGG, VMH, KEGG or MetaCyc, so a group may be only a fragment of its pathway.

1. Ferric enterochelin esterase
   iron(III)-[diglucosyl-enterobactin] complex + H2O => iron(III)-[salmochelin S2] complex + H+  (cytosol)
   Genes: c1252

2. Ferric enterochelin esterase
   H2O + iron(III)-[salmochelin S2] complex + H+ => salmochelin SX + iron(III)-[salmochelin S1] complex  (cytosol)
   Genes: c1252

3. Ferric enterochelin esterase
   H2O + H+ + iron(III)-[salmochelin S2] complex => N-(2,3-dihydroxybenzoyl)-L-serine + iron(III)-[diglucosyl-(2,3-dihydroxybenzoylserine)2] complex  (cytosol)
   Genes: c1252

4. Ferric enterochelin esterase
   H2O + iron(III)-[diglucosyl-(2,3-dihydroxybenzoylserine)2] complex + H+ => salmochelin SX + iron(III)-[salmochelin SX] complex  (cytosol)
   Genes: c1252

5. Ferric enterochelin esterase
   H2O + iron(III)-[monoglucosyl-enterobactin] complex => iron(III)-[monoglucosyl-(2,3-dihydroxybenzoylserine)3] complex + H+  (cytosol)
   Genes: c1252

6. Ferric enterochelin esterase
   iron(III)-[monoglucosyl-(2,3-dihydroxybenzoylserine)3] complex + H2O + H+ => iron(III)-[salmochelin S1] complex + N-(2,3-dihydroxybenzoyl)-L-serine  (cytosol)
   Genes: c1252

Subsystem: salmochelin degradation